Model Exported from COBRA Toolbox (SBRCNottingham/CnecatorGSM): cis-vaccenate biosynthesis
Organism: Cupriavidus necator H16
3 reactions and 26 genes.
The model file names no subsystems; reactions are grouped by the subsystem or pathway that their identifiers have in BiGG, VMH, KEGG or MetaCyc, so a group may be only a fragment of its pathway.

1. 2.3.1.179-RXN (231179_RXN)
   M Palmitoleoyl ACPs + M MALONYL ACP + H+ => CO2 + M 3 oxo cis vaccenoyl ACPs + M ACP  (cytosol)
   Genes: fabF

2. RXN-9557 (RXN_9557)
   M R 3 hydroxy cis vaccenoyl ACPs <=> H2O + M cis vaccen 2 enoyl ACPs  (cytosol)
   Genes: h16_B1664 or h16_B0174 or h16_B0644 or h16_B0696 or h16_B0714 or h16_B0753 or h16_B1148 or h16_B1264 or h16_B1398 or h16_B1709 or h16_A1295 or h16_A1519 or h16_A1718 or h16_A1971 or h16_A2044 or h16_A2794 or h16_A2947 or fadD3 or h16_A3351 or h16_A3514 or (fadD2 and fadD1)

3. RXN-9558 (RXN_9558)
   NADH + M cis vaccen 2 enoyl ACPs + H+ <=> NAD+ + M Cis vaccenoyl ACPs  (cytosol)
   Genes: PHG261 or fabI1 or fabI2

Genes: PHG261, fabI1, fabI2, fabF, h16_B1664, h16_B0174, h16_B0644, h16_B0696, h16_B0714, h16_B0753, h16_B1148, h16_B1264, h16_B1398, h16_B1709, h16_A1295, h16_A1519, h16_A1718, h16_A1971, h16_A2044, h16_A2794, h16_A2947, fadD3, h16_A3351, h16_A3514, fadD2, fadD1